# Cardiolipin Biosynthesis CL(10:0/14:0/15:0/25:0) (PW179154)

Organism: Homo sapiens
Category: Metabolic

## Description
Cardiolipin (CL) is an important component of the inner mitochondrial membrane where it constitutes about 20% of the total lipid composition. It is essential for the optimal function of numerous enzymes that are involved in mitochondrial energy metabolism (Wikipedia). Cardiolipin biosynthesis occurs mainly in the mitochondria, but there also exists an alternative synthesis route for CDP-diacylglycerol that takes place in the endoplasmic reticulum. This second route may supplement this pathway. All membrane-localized enzymes are coloured dark green in the image. First, dihydroxyacetone phosphate (or glycerone phosphate) from glycolysis is used by the cytosolic enzyme glycerol-3-phosphate dehydrogenase [NAD(+)] to synthesize sn-glycerol 3-phosphate. Second, the mitochondrial outer membrane enzyme glycerol-3-phosphate acyltransferase esterifies an acyl-group to the sn-1 position of sn-glycerol 3-phosphate to form 1-acyl-sn-glycerol 3-phosphate (lysophosphatidic acid or LPA). Third, the enzyme 1-acyl-sn-glycerol-3-phosphate acyltransferase converts LPA into phosphatidic acid (PA or 1,2-diacyl-sn-glycerol 3-phosphate) by esterifying an acyl-group to the sn-2 position of the glycerol backbone. PA is then transferred to the inner mitochondrial membrane to continue cardiolipin synthesis. Fourth, magnesium-dependent phosphatidate cytidylyltransferase catalyzes the conversion of PA into CDP-diacylglycerol. Fifth, CDP-diacylglycerol--glycerol-3-phosphate 3-phosphatidyltransferase synthesizes phosphatidylglycerophosphate (PGP). Sixth, phosphatidylglycerophosphatase and protein-tyrosine phosphatase dephosphorylates PGP to form phosphatidylglycerol (PG). Last, cardiolipin synthase catalyzes the synthesis of cardiolipin by transferring a phosphatidyl group from a second CDP-diacylglycerol to PG. It requires a divalent metal cation cofactor.

## Reactions among these elements
1. Dihydroxyacetone phosphate + NADH => Glycerol 3-phosphate + NAD; enzyme: Glycerol-3-phosphate dehydrogenase [NAD(+)], cytoplasmic (GPD1)
2. Decanoyl-CoA + Glycerol 3-phosphate => Coenzyme A + LysoPA(10:0/0:0); enzyme: Glycerol-3-phosphate acyltransferase (GPAM), glycerol-3-phosphate acyltransferase
3. LysoPA(10:0/0:0) + Tetradecanoyl-CoA  => Coenzyme A + PA(10:0/14:0); enzyme: 1-Acyl-sn-glycerol-3-phosphate acyltransferase epsilon

## Proteins
Glycerol-3-phosphate dehydrogenase [NAD(+)], cytoplasmic (GPD1, P21695); 1-Acyl-sn-glycerol-3-phosphate acyltransferase epsilon (AGPAT5, Q9NUQ2); Phosphatidate cytidylyltransferase 2 (CDS2, O95674); CDP-diacylglycerol--glycerol-3-phosphate 3-phosphatidyltransferase, mitochondrial (PGS1, Q32NB8); Phosphatidylglycerophosphatase and protein-tyrosine phosphatase 1 (PTPMT1, Q8WUK0); Cardiolipin synthase (CRLS1, Q9UJA2); Glycerol-3-phosphate acyltransferase

## Genes in the diagram
GPAM

## Metabolites
CDP-DG(10:0/14:0); CDP-DG(15:0/25:0); CL(10:0/14:0/15:0/25:0); Coenzyme A; Cytidine monophosphate; Cytidine triphosphate; Decanoyl-CoA; Dihydroxyacetone phosphate; Glycerol 3-phosphate; Hydrogen Ion; LysoPA(10:0/0:0); NAD; NADH; PA(10:0/14:0); PG(16:0/16:0); PGP(10:0/14:0); Phosphate; Pyrophosphate; Tetradecanoyl-CoA ; Water

## References
PMID 16678169, PMID 21173190, PMID 22409430, PMID 16460752